Selenocompound metabolism - Rhodopseudomonas palustris DX-1
KEGG pathway rpx00450
Organism: Rhodopseudomonas palustris DX-1 (Prokaryotes > Bacteria > Alphaproteobacteria > Rhodopseudomonas)
Genes are placed on KEGG's reference pathway by orthology. The organism may not use every step.
Only part of this genome's gene assignments is listed here.
Class: Metabolism > Metabolism of other amino acids

Reactions
- L-Selenocysteine => L-Alanine + Hydrogen selenide. L-Selenocysteine + Reduced acceptor <=> Hydrogen selenide + L-Alanine + Acceptor (R03599, EC 4.4.1.16). Catalysed by cysteine desulfurase / selenocysteine lyase: Rpdx1_0909, Rpdx1_3045, Rpdx1_4087.
- Selenate => Adenylyl selenate. ATP + Selenate <=> Diphosphate + Adenylyl selenate (R04929, EC 2.7.7.4). Catalysed by bifunctional enzyme CysN/CysC: Rpdx1_0803; sulfate adenylyltransferase subunit 2: Rpdx1_0802.
- L-Selenocystathionine => Selenohomocysteine. L-Selenocystathionine + H2O <=> Selenohomocysteine + Ammonia + Pyruvate (R04941, EC 4.4.1.13). Catalysed by cysteine-S-conjugate beta-lyase: Rpdx1_2909.
- Selenohomocysteine => L-Selenomethionine. Selenohomocysteine + 5-Methyltetrahydropteroyltri-L-glutamate <=> L-Selenomethionine + Tetrahydropteroyltri-L-glutamate (R09365, EC 2.1.1.13, 2.1.1.14). Catalysed by 5-methyltetrahydrofolate--homocysteine methyltransferase: Rpdx1_1650; 5-methyltetrahydropteroyltriglutamate--homocysteine methyltransferase: Rpdx1_3339.
- L-Selenomethionine => Methaneselenol. L-Selenomethionine + H2O <=> Methaneselenol + Ammonia + 2-Oxobutanoate (R04770, EC 4.4.1.11). Catalysed by methionine-gamma-lyase: Rpdx1_0208.
- L-Selenomethionine => Selenomethionyl-tRNA(Met). ATP + L-Selenomethionine + tRNA(Met) <=> AMP + Diphosphate + Selenomethionyl-tRNA(Met) (R04773, EC 6.1.1.10). Catalysed by methionyl-tRNA synthetase: Rpdx1_2725.
- Selenite => Hydrogen selenide. Hydrogen selenide + 3 NADP+ + 3 H2O <=> Selenite + 3 NADPH + 5 H+ (R03596, EC 1.8.1.9). Catalysed by thioredoxin reductase (NADPH): Rpdx1_1398, Rpdx1_4337.
- Methylselenic acid => Methaneselenol. 2 NADPH + 2 H+ + Methylselenic acid <=> 2 NADP+ + 2 H2O + Methaneselenol (R09372, EC 1.8.1.9). Catalysed by thioredoxin reductase (NADPH): Rpdx1_1398, Rpdx1_4337.
